One subsystem of blankName (saracardoso/Metabolic_Models), a genome-scale metabolic model of Homo sapiens: 19 reactions and 11 genes.

- linoleoyl-CoA + O2 → H2O2 + trans,cis,cis-2,9,12-octadecatrienoyl-CoA in the peroxisome. MAR03301 (EC 1.3.3.6), encoded by ACOX3 or ACOX1. PMID 8973539, 10407780, 11356167. Closed in the default model.
- H2O + trans,cis,cis-2,9,12-octadecatrienoyl-CoA → (3S)-3-hydroxylinoleoyl-CoA in the peroxisome. MAR03302 (EC 4.2.1.17), encoded by HADHA and EHHADH and ECI1 and ECI2. PMID 9920399, 10407780, 7923814, 9568246.
- (3S)-3-hydroxylinoleoyl-CoA + NAD+ → 3-oxolinoleoyl-CoA + H+ + NADH in the peroxisome. MAR03304 (EC 1.1.1.35, 1.1.1.211), encoded by ACAA1 and EHHADH and HSD17B4. PMID 7846063.
- 3-oxolinoleoyl-CoA + CoA → acetyl-CoA + cis,cis-palmito-7,10-dienoyl-CoA in the peroxisome. MAR03305 (EC 2.3.1.16), encoded by ACAA1 and MYO5B. PMID 10407780, 9920399, 7923814, 9568246.
- cis,cis-palmito-7,10-dienoyl-CoA + O2 → H2O2 + trans,cis,cis-2,7,10-hexadecatrienoyl-CoA in the peroxisome. MAR03306 (EC 1.3.3.6), encoded by ACOX3 or ACOX1. PMID 8973539, 10407780, 11356167. Closed in the default model.
- H2O + trans,cis,cis-2,7,10-hexadecatrienoyl-CoA → (3S)-3-hydroxy-cis,cis-palmito-7,10-dienoyl-CoA in the peroxisome. MAR03307 (EC 4.2.1.17), encoded by HADHA and EHHADH and ECI1 and ECI2. PMID 9920399, 9568246, 7923814, 10407780, 7775433, 10407780.
- (3S)-3-hydroxy-cis,cis-palmito-7,10-dienoyl-CoA + NAD+ → 3-oxo-cis,cis-7,10-hexadecadienoyl-CoA + H+ + NADH in the peroxisome. MAR03309 (EC 1.1.1.35, 1.1.1.211), encoded by ACAA1 and EHHADH and HSD17B4. PMID 10407780, 7775433.
- 3-oxo-cis,cis-7,10-hexadecadienoyl-CoA + CoA → acetyl-CoA + cis,cis-myristo-5,8-dienoyl-CoA in the peroxisome. MAR03310 (EC 2.3.1.16), encoded by ACAA1 and MYO5B. PMID 10407780, 9568246, 7923814, 9920399, 7775433, 10407780.
- cis,cis-myristo-5,8-dienoyl-CoA + O2 → H2O2 + trans-2-cis,cis-5,8-tetradecatrienoyl-CoA in the peroxisome. MAR03311 (EC 1.3.3.6), encoded by ACOX3 or ACOX1. PMID 8973539, 10407780, 11356167.
- H2O + trans-2-cis,cis-5,8-tetradecatrienoyl-CoA → 3(S)-hydroxy-(5Z,8Z)-tetradecadienoyl-CoA in the peroxisome. MAR03312 (EC 4.2.1.17), encoded by HADHA and EHHADH and ECI1 and ECI2. PMID 9920399, 10407780, 7923814, 9568246.
- 3(S)-hydroxy-(5Z,8Z)-tetradecadienoyl-CoA + NAD+ → 3-oxo-cis,cis-5,8-tetradecadienoyl-CoA + H+ + NADH in the peroxisome. MAR03314 (EC 1.1.1.35, 1.1.1.211), encoded by ACAA1 and EHHADH and HSD17B4. PMID 11451959.
- 3-oxo-cis,cis-5,8-tetradecadienoyl-CoA + CoA → acetyl-CoA + cis,cis-3,6-dodecadienoyl-CoA in the peroxisome. MAR03315 (EC 2.3.1.16), encoded by ACAA1 and MYO5B. PMID 10407780, 9920399, 7923814, 9568246.
- cis,cis-3,6-dodecadienoyl-CoA → trans,cis-lauro-2,6-dienoyl-CoA in the peroxisome. MAR03316 (EC 5.3.3.8), encoded by HADHA and EHHADH and ECI1 and ECI2. PMID 10407780. KEGG R04756; MetaNetX MNXR109096.
- H2O + trans,cis-lauro-2,6-dienoyl-CoA → (3S)-3-hydroxydodec-cis-6-enoyl-CoA in the peroxisome. MAR03317 (EC 4.2.1.17), encoded by HADHA and EHHADH and ECI1 and ECI2. PMID 9920399, 10407780, 7923814, 9568246.
- (3S)-3-hydroxydodec-cis-6-enoyl-CoA + NAD+ → 3-oxolaur-6-cis-enoyl-CoA + H+ + NADH in the peroxisome. MAR03319 (EC 1.1.1.35, 1.1.1.211), encoded by ACAA1 and EHHADH and HSD17B4.
- 3-oxolaur-6-cis-enoyl-CoA + CoA → 4-cis-decenoyl-CoA + acetyl-CoA in the peroxisome. MAR03320 (EC 2.3.1.16), encoded by ACAA1 and MYO5B. PMID 7923814, 9920399, 10407780, 9568246.
- 4-cis-decenoyl-CoA → 2-trans-4-cis-decadienoyl-CoA + 2 H+ in the peroxisome. MAR03321 (EC 1.3.3.6), encoded by ACOX3 or ACOX1. PMID 8973539, 10407780, 11356167. Closed in the default model.
- 2-trans-4-cis-decadienoyl-CoA + H+ + NADH → NAD+ + trans-3-decenoyl-CoA in the peroxisome. MAR03322 (EC 1.3.1.34), encoded by DECR1 or DECR2. PMID 7775433, 11356164. MetaNetX MNXR124610.
- (2E)-decenoyl-CoA ⇌ trans-3-decenoyl-CoA in the peroxisome. MAR03323 (EC 5.3.3.8), encoded by HADHA and EHHADH and ECI1 and ECI2.

Genes: ACOX3, ACOX1, HADHA, EHHADH, ECI1, ECI2, ACAA1, HSD17B4, MYO5B, DECR1, DECR2

Subsystem: Beta oxidation of di-unsaturated fatty acids (n-6) (peroxisomal)